Propanoate metabolism in Pseudomonas aeruginosa UCBPP-PA14
Subsystem of Pseudomonas aeruginosa PA14 (Biobuilder-ai/coculture_Bmeg_Paer), a genome-scale metabolic model of Pseudomonas aeruginosa UCBPP-PA14. It holds 4 reactions and 5 genes.
The model file names no subsystems; reactions are grouped by the subsystem or pathway that their identifiers have in BiGG, VMH, KEGG or MetaCyc, so a group may be only a fragment of its pathway.

- ATP + Coenzyme A + Propionate (n-C3:0) => AMP + Propanoyl-CoA + Diphosphate in the cytosol. Acetyl-CoA synthase (propionate) (EC 6.2.1.17), encoded by PA14_18150.
- 3-Oxo-2-methylpropanoate + Nicotinamide adenine dinucleotide + Coenzyme A <=> Nicotinamide adenine dinucleotide - reduced + CO2 + Propanoyl-CoA in the cytosol. 2-Methyl-3-oxopropanoate:NAD+ oxidoreductase (CoA-propanoylating) (EC 1.2.1.27, 1.2.1.18), encoded by PA14_18120 or PA14_01600 or PA14_54620.
- Coenzyme A + Nicotinamide adenine dinucleotide + (S)-Methylmalonate semialdehyde => CO2 + Nicotinamide adenine dinucleotide - reduced + Propanoyl-CoA in the cytosol. (S)-Methylmalonate semialdehyde:NAD+ oxidoreductase (CoA-propanoylating) (EC 1.2.1.27, 1.2.1.18), encoded by PA14_01600 or PA14_54620.
- 1-Aminocyclopropane-1-carboxylate + H2O => Ammonium + 2-Oxobutanoate in the cytosol. 1-Aminocyclopropane-1-carboxylate endolyase (deaminating) (EC 3.5.99.7), encoded by PA14_24190.

Genes: PA14_18150, PA14_01600, PA14_54620, PA14_18120, PA14_24190